EMBL GEMs Streptococcus sanguinis SK36: Glycerophospholipid metabolism
Organism: Streptococcus sanguinis SK36
83 reactions and 11 genes.
The model file names no subsystems; reactions are grouped by the subsystem or pathway that their identifiers have in BiGG, VMH, KEGG or MetaCyc, so a group may be only a fragment of its pathway.

reaction | equation | compartment | EC | gene rule | PMID
Acyl-(acyl carrier protein):phosphate acyltransferase (C12:0) | Dodecanoyl-ACP (n-C12:0ACP) + H+ + Phosphate → Acyl carrier protein + Dodecanoly-phosphate (n-C12:0) | cytosol | - | YP_001034044.1 | -
Acyl-phosphate:glycerol-3-phosphate acyltransferase (C12:0) | Dodecanoly-phosphate (n-C12:0) + Glycerol 3-phosphate → 1-dodecanoyl-sn-glycerol 3-phosphate + H+ + Phosphate | cytosol | - | YP_001035186.1 | -
1-tetradecanoyl-sn-glycerol 3-phosphate O-acyltransferase (n-C12:0) | 1-dodecanoyl-sn-glycerol 3-phosphate + Dodecanoyl-ACP (n-C12:0ACP) → Acyl carrier protein + 1,2-didodecanoyl-sn-glycerol 3-phosphate | cytosol | 2.3.1.51 | - | -
CDP-diacylglycerol synthetase (n-C12:0) | CTP + H+ + 1,2-didodecanoyl-sn-glycerol 3-phosphate → CDP-1,2-didodecanoylglycerol + Diphosphate | cytosol | 2.7.7.41 | YP_001035223.1 | -
Phosphatidylglycerol synthase (n-C12:0) | CDP-1,2-didodecanoylglycerol + Glycerol 3-phosphate → CMP + H+ + Phosphatidylglycerophosphate (didodecanoyl, n-C12:0) | cytosol | 2.7.8.5 | - | -
Phosphatidylserine syntase (n-C12:0) | CDP-1,2-didodecanoylglycerol + L-Serine → CMP + H+ + Phosphatidylserine (didodecanoyl, n-C12:0) | cytosol | 2.7.8.8 | - | -
Phosphatidylserine decarboxylase (n-C12:0) | H+ + Phosphatidylserine (didodecanoyl, n-C12:0) → CO2 + Phosphatidylethanolamine (didodecanoyl, n-C12:0) | cytosol | 4.1.1.65 | YP_001034980.1 | -
Acyl-(acyl carrier protein):phosphate acyltransferase (C14:0) | H+ + Myristoyl-ACP (n-C14:0ACP) + Phosphate → Acyl carrier protein + Tetradecanoyl-phosphate (n-C14:0) | cytosol | - | YP_001034044.1 | -
Acyl-phosphate:glycerol-3-phosphate acyltransferase (C14:0) | Glycerol 3-phosphate + Tetradecanoyl-phosphate (n-C14:0) → 1-tetradecanoyl-sn-glycerol 3-phosphate + H+ + Phosphate | cytosol | - | YP_001035186.1 | -
1-tetradecanoyl-sn-glycerol 3-phosphate O-acyltransferase (n-C14:0) | 1-tetradecanoyl-sn-glycerol 3-phosphate + Myristoyl-ACP (n-C14:0ACP) → Acyl carrier protein + 1,2-ditetradecanoyl-sn-glycerol 3-phosphate | cytosol | 2.3.1.51 | - | -
CDP-diacylglycerol synthetase (n-C14:0) | CTP + H+ + 1,2-ditetradecanoyl-sn-glycerol 3-phosphate → CDP-1,2-ditetradecanoylglycerol + Diphosphate | cytosol | 2.7.7.41 | YP_001035223.1 | -
Phosphatidylglycerol synthase (n-C14:0) | CDP-1,2-ditetradecanoylglycerol + Glycerol 3-phosphate → CMP + H+ + Phosphatidylglycerophosphate (ditetradecanoyl, n-C14:0) | cytosol | - | - | -
Phosphatidylserine syntase (n-C14:0) | CDP-1,2-ditetradecanoylglycerol + L-Serine → CMP + H+ + Phosphatidylserine (ditetradecanoyl, n-C14:0) | cytosol | - | - | -
Phosphatidylserine decarboxylase (n-C14:0) | H+ + Phosphatidylserine (ditetradecanoyl, n-C14:0) → CO2 + Phosphatidylethanolamine (ditetradecanoyl, n-C14:0) | cytosol | - | YP_001034980.1 | -
Acyl-(acyl carrier protein):phosphate acyltransferase (C14:1) | H+ + Phosphate + Cis-tetradec-7-enoyl-[acyl-carrier protein] (n-C14:1) → Acyl carrier protein + Tetradecanoyl-phosphate (n-C14:1) | cytosol | - | YP_001034044.1 | -
Acylphosphatase (C14:1) | H2O + Tetradecanoyl-phosphate (n-C14:1) → 2 H+ + Phosphate + Tetradecenoate (n-C14:1) | cytosol | - | - | -
2-acyl-glycerophospho-ethanolamine acyltransferase (n-C14:1) | 2-Acyl-sn-glycero-3-phosphoethanolamine (n-C14:1) + ATP + Tetradecenoate (n-C14:1) → AMP + Phosphatidylethanolamine (ditetradec-7-enoyl, n-C14:1) + Diphosphate | cytosol | - | - | -
Acyl-(acyl carrier protein):phosphate acyltransferase (C16:0) | H+ + Palmitoyl-ACP (n-C16:0ACP) + Phosphate → Acyl carrier protein + Hexadecanoyl-phosphate (n-C16:0) | cytosol | - | YP_001034044.1 | -
Acyl-phosphate:glycerol-3-phosphate acyltransferase (C16:0) | Glycerol 3-phosphate + Hexadecanoyl-phosphate (n-C16:0) → 1-hexadecanoyl-sn-glycerol 3-phosphate + H+ + Phosphate | cytosol | - | YP_001035186.1 | -
1-hexadecanoyl-sn-glycerol 3-phosphate O-acyltransferase (n-C16:0) | 1-hexadecanoyl-sn-glycerol 3-phosphate + Palmitoyl-ACP (n-C16:0ACP) → Acyl carrier protein + 1,2-dihexadecanoyl-sn-glycerol 3-phosphate | cytosol | 2.3.1.51 | - | -
CDP-diacylglycerol synthetase (n-C16:0) | CTP + H+ + 1,2-dihexadecanoyl-sn-glycerol 3-phosphate → CDP-1,2-dihexadecanoylglycerol + Diphosphate | cytosol | 2.7.7.41 | YP_001035223.1 | -
Phosphatidylglycerol synthase (n-C16:0) | CDP-1,2-dihexadecanoylglycerol + Glycerol 3-phosphate → CMP + H+ + Phosphatidylglycerophosphate (dihexadecanoyl, n-C16:0) | cytosol | 2.7.8.5 | - | -
Phosphatidylserine syntase (n-C16:0) | CDP-1,2-dihexadecanoylglycerol + L-Serine → CMP + H+ + Phosphatidylserine (dihexadecanoyl, n-C16:0) | cytosol | 2.7.8.8 | - | -
Phosphatidylserine decarboxylase (n-C16:0) | H+ + Phosphatidylserine (dihexadecanoyl, n-C16:0) → CO2 + Phosphatidylethanolamine (dihexadecanoyl, n-C16:0) | cytosol | 4.1.1.65 | YP_001034980.1 | -
Acyl-(acyl carrier protein):phosphate acyltransferase (C16:1) | H+ + Cis-hexadec-9-enoyl-[acyl-carrier protein] (n-C16:1) + Phosphate → Acyl carrier protein + Hexadecanoyl-phosphate (n-C16:1) | cytosol | - | YP_001034044.1 | -
Acylphosphatase (C16:1) | H2O + Hexadecanoyl-phosphate (n-C16:1) → 2 H+ + Hexadecenoate (n-C16:1) + Phosphate | cytosol | - | - | -
Acyl-(acyl carrier protein):phosphate acyltransferase (C18:0) | H+ + Octadecanoyl-ACP (n-C18:0ACP) + Phosphate → Acyl carrier protein + Octadecanoyl-phosphate (n-C18:0) | cytosol | - | YP_001034044.1 | -
Acyl-phosphate:glycerol-3-phosphate acyltransferase (C18:0) | Glycerol 3-phosphate + Octadecanoyl-phosphate (n-C18:0) → 1-octadecanoyl-sn-glycerol 3-phosphate + H+ + Phosphate | cytosol | - | YP_001035186.1 | -
1-octadecanoyl-sn-glycerol 3-phosphate O-acyltransferase (n-C18:0) | 1-octadecanoyl-sn-glycerol 3-phosphate + Octadecanoyl-ACP (n-C18:0ACP) → Acyl carrier protein + 1,2-dioctadecanoyl-sn-glycerol 3-phosphate | cytosol | 2.3.1.51 | - | -
CDP-diacylglycerol synthetase (n-C18:0) | CTP + H+ + 1,2-dioctadecanoyl-sn-glycerol 3-phosphate → CDP-1,2-dioctadecanoylglycerol + Diphosphate | cytosol | 2.7.7.41 | YP_001035223.1 | -
Phosphatidylserine syntase (n-C18:0) | CDP-1,2-dioctadecanoylglycerol + L-Serine → CMP + H+ + Phosphatidylserine (dioctadecanoyl, n-C18:0) | cytosol | 2.7.8.8 | - | -
Phosphatidylserine decarboxylase (n-C18:0) | H+ + Phosphatidylserine (dioctadecanoyl, n-C18:0) → CO2 + Phosphatidylethanolamine (dioctadecanoyl, n-C18:0) | cytosol | 4.1.1.65 | YP_001034980.1 | -
Acyl-(acyl carrier protein):phosphate acyltransferase (C18:1) | H+ + Cis-octadec-11-enoyl-[acyl-carrier protein] (n-C18:1) + Phosphate → Acyl carrier protein + Octadecanoyl-phosphate (n-C18:1) | cytosol | - | YP_001034044.1 | -
Acyl-phosphate:glycerol-3-phosphate acyltransferase (C18:1) | Glycerol 3-phosphate + Octadecanoyl-phosphate (n-C18:1) → 1-octadec-11-enoyl-sn-glycerol 3-phosphate + H+ + Phosphate | cytosol | - | YP_001035186.1 | -
1-octadec-7-enoyl-sn-glycerol 3-phosphate O-acyltransferase (n-C18:1) | 1-octadec-11-enoyl-sn-glycerol 3-phosphate + Cis-octadec-11-enoyl-[acyl-carrier protein] (n-C18:1) → Acyl carrier protein + 1,2-dioctadec-11-enoyl-sn-glycerol 3-phosphate | cytosol | 2.3.1.51 | - | -
CDP-diacylglycerol synthetase (n-C18:1) | CTP + H+ + 1,2-dioctadec-11-enoyl-sn-glycerol 3-phosphate → CDP-1,2-dioctadec-11-enoylglycerol + Diphosphate | cytosol | 2.7.7.41 | YP_001035223.1 | -
Phosphatidylglycerol synthase (n-C18:1) | CDP-1,2-dioctadec-11-enoylglycerol + Glycerol 3-phosphate → CMP + H+ + Phosphatidylglycerophosphate (dioctadec-11-enoyl, n-C18:1) | cytosol | 2.7.8.5 | - | -
Phosphatidylserine syntase (n-C18:1) | CDP-1,2-dioctadec-11-enoylglycerol + L-Serine → CMP + H+ + Phosphatidylserine (dioctadec-11-enoyl, n-C18:1) | cytosol | 2.7.8.8 | - | -
Phosphatidylserine decarboxylase (n-C18:1) | H+ + Phosphatidylserine (dioctadec-11-enoyl, n-C18:1) → CO2 + Phosphatidylethanolamine (dioctadec-11-enoyl, n-C18:1) | cytosol | 4.1.1.65 | YP_001034980.1 | -
Aldose reductase (acetol) | Acetol + H+ + NADH → (R)-Propane-1,2-diol + NAD+ | cytosol | - | YP_001034294.1 | -
Diacylglycerol kinase (n-C12:0) | 1,2-Diacyl-sn-glycerol (didodecanoyl, n-C12:0) + ATP → ADP + H+ + 1,2-didodecanoyl-sn-glycerol 3-phosphate | cytosol | - | YP_001035427.1 or YP_001035550.1 | -
Diacylglycerol kinase (n-C14:0) | 1,2-Diacyl-sn-glycerol (ditetradecanoyl, n-C14:0) + ATP → ADP + H+ + 1,2-ditetradecanoyl-sn-glycerol 3-phosphate | cytosol | - | YP_001035427.1 or YP_001035550.1 | -
Diacylglycerol kinase (n-C14:1) | 1,2-Diacyl-sn-glycerol (ditetradec-7-enoyl, n-C14:1) + ATP → ADP + H+ + 1,2-ditetradec-7-enoyl-sn-glycerol 3-phosphate | cytosol | - | YP_001035427.1 | -
Diacylglycerol kinase (n-C18:0) | 1,2-Diacyl-sn-glycerol (dioctadecanoyl, n-C18:0) + ATP → ADP + H+ + 1,2-dioctadecanoyl-sn-glycerol 3-phosphate | cytosol | - | YP_001035427.1 or YP_001035550.1 | -
Diacylglycerol kinase (n-C18:1) | 1,2-Diacyl-sn-glycerol (dioctadec-11-enoyl, n-C18:1) + ATP → ADP + H+ + 1,2-dioctadec-11-enoyl-sn-glycerol 3-phosphate | cytosol | - | YP_001035427.1 or YP_001035550.1 | -
Lysophospholipase L2 (2-acylglycerophosphoethanolamine, n-C12:0) | 2-Acyl-sn-glycero-3-phosphoethanolamine (n-C12:0) + H2O → Dodecanoate (n-C12:0) + Sn-Glycero-3-phosphoethanolamine + H+ | cytosol | - | - | -
Glycerophosphodiester phosphodiesterase (Glycerophosphoethanolamine) | Sn-Glycero-3-phosphoethanolamine + H2O → Ethanolamine + Glycerol 3-phosphate + H+ | cytosol | 3.1.4.46 | YP_001034332.1 or YP_001035586.1 | -
Glycerol-3-phosphate acyltransferase (C12:0) | Dodecanoyl-ACP (n-C12:0ACP) + Glycerol 3-phosphate → 1-dodecanoyl-sn-glycerol 3-phosphate + Acyl carrier protein | cytosol | 2.3.1.15 | YP_001034044.1 | -
Glycerol-3-phosphate acyltransferase (C14:0) | Glycerol 3-phosphate + Myristoyl-ACP (n-C14:0ACP) → 1-tetradecanoyl-sn-glycerol 3-phosphate + Acyl carrier protein | cytosol | 2.3.1.15 | YP_001034044.1 | -
Glycerol-3-phosphate acyltransferase (C16:0) | Glycerol 3-phosphate + Palmitoyl-ACP (n-C16:0ACP) → 1-hexadecanoyl-sn-glycerol 3-phosphate + Acyl carrier protein | cytosol | 2.3.1.15 | YP_001034044.1 | -
Glycerol-3-phosphate acyltransferase (C18:0) | Glycerol 3-phosphate + Octadecanoyl-ACP (n-C18:0ACP) → 1-octadecanoyl-sn-glycerol 3-phosphate + Acyl carrier protein | cytosol | 2.3.1.15 | YP_001034044.1 | -
Glycerol-3-phosphate acyltransferase (C18:1) | Glycerol 3-phosphate + Cis-octadec-11-enoyl-[acyl-carrier protein] (n-C18:1) → 1-octadec-11-enoyl-sn-glycerol 3-phosphate + Acyl carrier protein | cytosol | 2.3.1.15 | YP_001034044.1 | -
Glycerol-3-phosphate dehydrogenase (NAD) | Glycerol 3-phosphate + NAD+ ⇌ Dihydroxyacetone phosphate + H+ + NADH | cytosol | 1.1.1.94 | YP_001036085.1 | -
Glycerol 3 phosphate dehydrogenase  menaquinone 7 | Glycerol 3-phosphate + Menaquinone 7 → Dihydroxyacetone phosphate + Menaquinol 7 | cytosol | - | YP_001035759.1 | -
Lysophospholipase L2 (2-acylglycerophosphoethanolamine, n-C14:0) | 2-Acyl-sn-glycero-3-phosphoethanolamine (n-C14:0) + H2O → Sn-Glycero-3-phosphoethanolamine + H+ + Tetradecanoate (n-C14:0) | cytosol | - | - | -
Lysophospholipase L2 (2-acylglycerophosphoethanolamine, n-C16:0) | 2-Acyl-sn-glycero-3-phosphoethanolamine (n-C16:0) + H2O → Sn-Glycero-3-phosphoethanolamine + H+ + Hexadecanoate (n-C16:0) | cytosol | 3.1.1.5 | - | -
Lysophospholipase L2 (2-acylglycerophosphoethanolamine, n-C18:0) | 2-Acyl-sn-glycero-3-phosphoethanolamine (n-C18:0) + H2O → Sn-Glycero-3-phosphoethanolamine + H+ + Octadecanoate (n-C18:0) | cytosol | 3.1.1.5 | - | -
Lysophospholipase L2 (2-acylglycerophosphoethanolamine, n-C18:1) | 2-Acyl-sn-glycero-3-phosphoethanolamine (n-C18:1) + H2O → Sn-Glycero-3-phosphoethanolamine + H+ + Octadecenoate (n-C18:1) | cytosol | - | - | -
Lysophospholipase L2 (2-acylglycerophosphoglycerol, n-C12:0) | 2-Acyl-sn-glycero-3-phosphoglycerol (n-C12:0) + H2O → Dodecanoate (n-C12:0) + Glycerophosphoglycerol + H+ | cytosol | - | - | -
Glycerophosphodiester phosphodiesterase (Glycerophosphoglycerol) | Glycerophosphoglycerol + H2O → Glycerol + Glycerol 3-phosphate + H+ | cytosol | 3.1.4.46 | YP_001034332.1 or YP_001035586.1 | -
Lysophospholipase L2 (2-acylglycerophosphoglycerol, n-C14:0) | 2-Acyl-sn-glycero-3-phosphoglycerol (n-C14:0) + H2O → Glycerophosphoglycerol + H+ + Tetradecanoate (n-C14:0) | cytosol | - | - | -
Lysophospholipase L2 (2-acylglycerophosphoglycerol, n-C16:0) | 2-Acyl-sn-glycero-3-phosphoglycerol (n-C16:0) + H2O → Glycerophosphoglycerol + H+ + Hexadecanoate (n-C16:0) | cytosol | - | - | -
Lysophospholipase L2 (2-acylglycerophosphoglycerol, n-C18:1) | 2-Acyl-sn-glycero-3-phosphoglycerol (n-C18:1) + H2O → Glycerophosphoglycerol + H+ + Octadecenoate (n-C18:1) | cytosol | - | - | -
Phosphatidate phosphatase (periplasmic, n-C12:0) | H2O + 1,2-didodecanoyl-sn-glycerol 3-phosphate → 1,2-Diacyl-sn-glycerol (didodecanoyl, n-C12:0) + Phosphate | periplasm | - | - | -
Phosphatidate phosphatase (periplasmic, n-C14:0) | H2O + 1,2-ditetradecanoyl-sn-glycerol 3-phosphate → 1,2-Diacyl-sn-glycerol (ditetradecanoyl, n-C14:0) + Phosphate | periplasm | - | - | -
Phosphatidate phosphatase (periplasmic, n-C14:1) | H2O + 1,2-ditetradec-7-enoyl-sn-glycerol 3-phosphate → 1,2-Diacyl-sn-glycerol (ditetradec-7-enoyl, n-C14:1) + Phosphate | periplasm | - | - | -
Phosphatidate phosphatase (periplasmic, n-C18:0) | H2O + 1,2-dioctadecanoyl-sn-glycerol 3-phosphate → 1,2-Diacyl-sn-glycerol (dioctadecanoyl, n-C18:0) + Phosphate | periplasm | - | - | -
Phosphatidate phosphatase (periplasmic, n-C18:1) | H2O + 1,2-dioctadec-11-enoyl-sn-glycerol 3-phosphate → 1,2-Diacyl-sn-glycerol (dioctadec-11-enoyl, n-C18:1) + Phosphate | periplasm | - | - | -
Phosphatidylglycerol phosphate phosphatase (periplasm, n-C14:0) | H2O + Phosphatidylglycerophosphate (didodecanoyl, n-C12:0) → Phosphatidylglycerol (didodecanoyl, n-C12:0) + Phosphate | periplasm | 3.1.3.27 | - | -
Phospholipase A1 (phosphatidylglycerol, n-C12:0) (periplasm) | H2O + Phosphatidylglycerol (didodecanoyl, n-C12:0) → 2-Acyl-sn-glycero-3-phosphoglycerol (n-C12:0) + Dodecanoate (n-C12:0) + H+ | periplasm | - | - | -
Phosphatidylglycerol phosphate phosphatase (periplasm, n-C14:0) | H2O + Phosphatidylglycerophosphate (ditetradecanoyl, n-C14:0) → Phosphatidylglycerol (ditetradecanoyl, n-C14:0) + Phosphate | periplasm | - | - | -
Phospholipase A1 (phosphatidylglycerol, n-C14:0) (periplasm) | H2O + Phosphatidylglycerol (ditetradecanoyl, n-C14:0) → 2-Acyl-sn-glycero-3-phosphoglycerol (n-C14:0) + H+ + Tetradecanoate (n-C14:0) | periplasm | - | - | -
Phosphatidylglycerol phosphate phosphatase (periplasm, n-C16:0) | H2O + Phosphatidylglycerophosphate (dihexadecanoyl, n-C16:0) → Phosphatidylglycerol (dihexadecanoyl, n-C16:0) + Phosphate | periplasm | 3.1.3.27 | - | -
Phospholipase A1 (phosphatidylglycerol, n-C16:0) (periplasm) | H2O + Phosphatidylglycerol (dihexadecanoyl, n-C16:0) → 2-Acyl-sn-glycero-3-phosphoglycerol (n-C16:0) + H+ + Hexadecanoate (n-C16:0) | periplasm | - | - | -
Phosphatidylglycerol phosphate phosphatase (periplasm, n-C18:1) | H2O + Phosphatidylglycerophosphate (dioctadec-11-enoyl, n-C18:1) → Phosphatidylglycerol (dioctadec-11-enoyl, n-C18:1) + Phosphate | periplasm | 3.1.3.27 | - | -
Phospholipase A1 (phosphatidylglycerol, n-C18:1) (periplasm) | H2O + Phosphatidylglycerol (dioctadec-11-enoyl, n-C18:1) → 2-Acyl-sn-glycero-3-phosphoglycerol (n-C18:1) + H+ + Octadecenoate (n-C18:1) | periplasm | - | - | -
Phospholipase A1 (phosphatidylethanolamine, n-C12:0) (periplasm) | H2O + Phosphatidylethanolamine (didodecanoyl, n-C12:0) → 2-Acyl-sn-glycero-3-phosphoethanolamine (n-C12:0) + Dodecanoate (n-C12:0) + H+ | periplasm | - | - | -
Phospholipase A1 (phosphatidylethanolamine, n-C14:0) (periplasm) | H2O + Phosphatidylethanolamine (ditetradecanoyl, n-C14:0) → 2-Acyl-sn-glycero-3-phosphoethanolamine (n-C14:0) + H+ + Tetradecanoate (n-C14:0) | periplasm | - | - | -
Phospholipase A1 (phosphatidylethanolamine, n-C14:1) (periplasm) | H2O + Phosphatidylethanolamine (ditetradec-7-enoyl, n-C14:1) → 2-Acyl-sn-glycero-3-phosphoethanolamine (n-C14:1) + H+ + Tetradecenoate (n-C14:1) | periplasm | - | - | -
Phospholipase A1 (phosphatidylethanolamine, n-C16:0) (periplasm) | H2O + Phosphatidylethanolamine (dihexadecanoyl, n-C16:0) → 2-Acyl-sn-glycero-3-phosphoethanolamine (n-C16:0) + H+ + Hexadecanoate (n-C16:0) | periplasm | 3.1.1.32 | - | -
Phospholipase A1 (phosphatidylethanolamine, n-C18:0) (periplasm) | H2O + Phosphatidylethanolamine (dioctadecanoyl, n-C18:0) → 2-Acyl-sn-glycero-3-phosphoethanolamine (n-C18:0) + H+ + Octadecanoate (n-C18:0) | periplasm | 3.1.1.32 | - | -
Phospholipase A1 (phosphatidylethanolamine, n-C18:1) (periplasm) | H2O + Phosphatidylethanolamine (dioctadec-11-enoyl, n-C18:1) → 2-Acyl-sn-glycero-3-phosphoethanolamine (n-C18:1) + H+ + Octadecenoate (n-C18:1) | periplasm | - | - | -
Sulfite reductase | 5 H+ + 3 NADH + Sulfite → 3 H2O + Hydrogen sulfide + 3 NAD+ | cytosol | - | - | -

Genes: YP_001034044.1, YP_001034294.1, YP_001035186.1, YP_001035427.1, YP_001035550.1, YP_001035223.1, YP_001036085.1, YP_001035759.1, YP_001034332.1, YP_001035586.1, YP_001034980.1